ecModel (SysBioChalmers/EnzymeConstrained_humanModels): Cholesterol biosynthesis 1 (Bloch pathway)
Organism: Homo sapiens
44 reactions and 18 genes.

- 2 H+ [cytosol] + HMG-CoA [cytosol] + 2 NADPH [cytosol] + 0.012077 prot_P04035 [extracellular] → (R)-mevalonate [cytosol] + CoA [cytosol] + 2 NADP+ [cytosol]. (No1), encoded by HMGCR.
- (R)-mevalonate [cytosol] + ATP [cytosol] + 1.2684e-05 prot_Q03426 [extracellular] → (R)-5-phosphomevalonate [cytosol] + ADP [cytosol] + H+ [cytosol]. (No1), encoded by MVK.
- (R)-5-phosphomevalonate [cytosol] + ATP [cytosol] + 8.1699e-05 prot_Q15126 [extracellular] → (R)-5-diphosphomevalonate [cytosol] + ADP [cytosol]. (reversible) (No1), encoded by PMVK.
- (R)-5-diphosphomevalonate [cytosol] + ADP [cytosol] + 7.1225e-05 prot_Q15126 [extracellular] → (R)-5-phosphomevalonate [cytosol] + ATP [cytosol]. (No1), encoded by PMVK.
- isopentenyl-pPP [cytosol] + 0.00052809 prot_Q13907 [extracellular] → dimethylallyl-PP [cytosol]. (No1), encoded by IDI1.
- PPi [cytosol] + presqualene-PP [cytosol] + 8.4175e-05 prot_P37268 [extracellular] → 2 farnesyl-PP [cytosol]. (No1), encoded by FDFT1.
- 2 farnesyl-PP [cytosol] + 8.4175e-05 prot_P37268 [extracellular] → PPi [cytosol] + presqualene-PP [cytosol]. (reversible) (No1), encoded by FDFT1.
- H+ [cytosol] + NADPH [cytosol] + presqualene-PP [cytosol] + 0.00058113 prot_P37268 [extracellular] → NADP+ [cytosol] + PPi [cytosol] + squalene [cytosol]. (No1), encoded by FDFT1.
- H+ [cytosol] + NADPH [cytosol] + O2 [cytosol] + squalene [cytosol] + 0.015179 prot_Q14534 [extracellular] → H2O [cytosol] + NADP+ [cytosol] + squalene 2,3-oxide [cytosol]. (No1), encoded by SQLE.
- squalene 2,3-oxide [cytosol] + 6.8144e-05 prot_P48449 [extracellular] → lanosterol [cytosol]. (No1), encoded by LSS.
- H+ [cytosol] + lanosterol [cytosol] + NADPH [cytosol] + O2 [cytosol] + 0.044092 prot_Q16850 [extracellular] → 4,4-dimethyl-14alpha-hydroxymethyl-5alpha-cholesta-8,24-dien-3beta-ol [cytosol] + H2O [cytosol] + NADP+ [cytosol]. (No1), encoded by CYP51A1.
- 4,4-dimethyl-14alpha-hydroxymethyl-5alpha-cholesta-8,24-dien-3beta-ol [cytosol] + H+ [cytosol] + NADPH [cytosol] + O2 [cytosol] + 0.044092 prot_Q16850 [extracellular] → 4,4-dimethyl-14alpha-formyl-5alpha-cholesta-8,24-dien-3beta-ol [cytosol] + 2 H2O [cytosol] + NADP+ [cytosol]. (No1), encoded by CYP51A1.
- 4,4-dimethyl-14alpha-formyl-5alpha-cholesta-8,24-dien-3beta-ol [cytosol] + NADPH [cytosol] + O2 [cytosol] + 0.044092 prot_Q16850 [extracellular] → 4,4-dimethyl-5alpha-cholesta-8,14,24-trien-3beta-ol [cytosol] + formate [cytosol] + H2O [cytosol] + NADP+ [cytosol]. (No1), encoded by CYP51A1.
- 4,4-dimethyl-5alpha-cholesta-8,14,24-trien-3beta-ol + H+ + NADPH → pmet_HMR_1484 in the cytosol. (arm), encoded by LBR or TM7SF2.
- pmet_HMR_1484 [cytosol] + 0.00429 prot_Q14739 [extracellular] → 14-demethyllanosterol [cytosol] + NADP+ [cytosol]. (No1), encoded by LBR.
- 14-demethyllanosterol + H+ + NADPH + O2 → pmet_HMR_1490 in the cytosol. (arm), encoded by MSMO1 or FAXDC2.
- pmet_HMR_1490 [cytosol] + 1.177e-05 prot_Q15800 [extracellular] → 4alpha-hydroxymethyl-4beta-methyl-5alpha-cholesta-8,24-dien-3beta-ol [cytosol] + H2O [cytosol] + NADP+ [cytosol]. (No1), encoded by MSMO1.
- 4alpha-hydroxymethyl-4beta-methyl-5alpha-cholesta-8,24-dien-3beta-ol + H+ + NADPH + O2 → pmet_HMR_1493 in the cytosol. (arm), encoded by MSMO1 or FAXDC2.
- 1.177e-05 prot_Q15800 [extracellular] + pmet_HMR_1493 [cytosol] → 4alpha-formyl-4beta-methyl-5alpha-cholesta-8,24-dien-3beta-ol [cytosol] + 2 H2O [cytosol] + NADP+ [cytosol]. (No1), encoded by MSMO1.
- 4alpha-formyl-4beta-methyl-5alpha-cholesta-8,24-dien-3beta-ol + H+ + NADPH + O2 → pmet_HMR_1494 in the cytosol. (arm), encoded by MSMO1 or FAXDC2.
- 1.177e-05 prot_Q15800 [extracellular] + pmet_HMR_1494 [cytosol] → 4alpha-carboxy-4beta-methyl-5alpha-cholesta-8,24-dien-3beta-ol [cytosol] + H2O [cytosol] + NADP+ [cytosol]. (No1), encoded by MSMO1.
- 4alpha-carboxy-4beta-methyl-5alpha-cholesta-8,24-dien-3beta-ol [cytosol] + NADP+ [cytosol] + 1.1067e-06 prot_Q15738 [extracellular] → 3-keto-4-methylzymosterol [cytosol] + CO2 [cytosol] + H+ [cytosol] + NADPH [cytosol]. (No1), encoded by NSDHL.
- 3-keto-4-methylzymosterol [cytosol] + 3 H+ [cytosol] + NADP+ [cytosol] + 4.7893e-05 prot_P56937 [extracellular] → 4alpha-methylzymosterol [cytosol] + NADPH [cytosol]. (No1), encoded by HSD17B7.
- 4alpha-methylzymosterol + H+ + NADPH + O2 → pmet_HMR_1502 in the cytosol. (arm), encoded by MSMO1 or FAXDC2.
- 1.177e-05 prot_Q15800 [extracellular] + pmet_HMR_1502 [cytosol] → 4alpha-hydroxymethyl-5alpha-cholesta-8,24-dien-3beta-ol [cytosol] + H2O [cytosol] + NADP+ [cytosol]. (No1), encoded by MSMO1.
- 4alpha-hydroxymethyl-5alpha-cholesta-8,24-dien-3beta-ol + H+ + NADPH + O2 → pmet_HMR_1503 in the cytosol. (arm), encoded by MSMO1 or FAXDC2.
- 1.177e-05 prot_Q15800 [extracellular] + pmet_HMR_1503 [cytosol] → 4alpha-formyl-5alpha-cholesta-8,24-dien-3beta-ol [cytosol] + 2 H2O [cytosol] + NADP+ [cytosol]. (No1), encoded by MSMO1.
- 4alpha-formyl-5alpha-cholesta-8,24-dien-3beta-ol + H+ + NADPH + O2 → pmet_HMR_1504 in the cytosol. (arm), encoded by MSMO1 or FAXDC2.
- 1.177e-05 prot_Q15800 [extracellular] + pmet_HMR_1504 [cytosol] → 4alpha-carboxy-5alpha-cholesta-8,24-dien-3beta-ol [cytosol] + H2O [cytosol] + NADP+ [cytosol]. (No1), encoded by MSMO1.
- 4alpha-carboxy-5alpha-cholesta-8,24-dien-3beta-ol [cytosol] + NADP+ [cytosol] + 1.1067e-06 prot_Q15738 [extracellular] → 5alpha-cholesta-8,24-dien-3-one [cytosol] + CO2 [cytosol] + H+ [cytosol] + NADPH [cytosol]. (No1), encoded by NSDHL.
- 5alpha-cholesta-8,24-dien-3-one [cytosol] + H+ [cytosol] + NADPH [cytosol] + 0.00038052 prot_P56937 [extracellular] → NADP+ [cytosol] + zymosterol [cytosol]. (No1), encoded by HSD17B7.
- zymosterol [cytosol] + 0.00065669 prot_Q15125 [extracellular] → 5alpha-cholesta-7,24-dien-3beta-ol [cytosol]. (No1), encoded by EBP.
- 5alpha-cholesta-7,24-dien-3beta-ol [cytosol] + H+ [cytosol] + NADPH [cytosol] + O2 [cytosol] + 0.00079365 prot_O75845 [extracellular] → 7-dehydrodesmosterol [cytosol] + 2 H2O [cytosol] + NADP+ [cytosol]. (No1), encoded by SC5D.
- 7-dehydrodesmosterol [cytosol] + H+ [cytosol] + NADPH [cytosol] + 0.50547 prot_Q9UBM7 [extracellular] → desmosterol [cytosol] + NADP+ [cytosol]. (No1), encoded by DHCR7.
- desmosterol [cytosol] + H+ [cytosol] + NADPH [cytosol] + 0.0016244 prot_Q15392 [extracellular] → cholesterol [cytosol] + NADP+ [cytosol]. (No1), encoded by DHCR24.
- 1.177e-05 prot_Q96IV6 [extracellular] + pmet_HMR_1504 [cytosol] → 4alpha-carboxy-5alpha-cholesta-8,24-dien-3beta-ol [cytosol] + H2O [cytosol] + NADP+ [cytosol]. (No2), encoded by FAXDC2.
- 1.177e-05 prot_Q96IV6 [extracellular] + pmet_HMR_1503 [cytosol] → 4alpha-formyl-5alpha-cholesta-8,24-dien-3beta-ol [cytosol] + 2 H2O [cytosol] + NADP+ [cytosol]. (No2), encoded by FAXDC2.
- 1.177e-05 prot_Q96IV6 [extracellular] + pmet_HMR_1502 [cytosol] → 4alpha-hydroxymethyl-5alpha-cholesta-8,24-dien-3beta-ol [cytosol] + H2O [cytosol] + NADP+ [cytosol]. (No2), encoded by FAXDC2.
- 4alpha-methylzymosterol [cytosol] + NADPH [cytosol] + 0.00038052 prot_P56937 [extracellular] → 3-keto-4-methylzymosterol [cytosol] + 3 H+ [cytosol] + NADP+ [cytosol]. (reversible) (No1), encoded by HSD17B7.
- 4alpha-carboxy-4beta-methyl-5alpha-cholesta-8,24-dien-3beta-ol [cytosol] + NAD+ [cytosol] + 1.5288e-07 prot_Q15738 [extracellular] → 3-keto-4-methylzymosterol [cytosol] + CO2 [cytosol] + H+ [cytosol] + NADH [cytosol]. (No1), encoded by NSDHL.
- 1.177e-05 prot_Q96IV6 [extracellular] + pmet_HMR_1494 [cytosol] → 4alpha-carboxy-4beta-methyl-5alpha-cholesta-8,24-dien-3beta-ol [cytosol] + H2O [cytosol] + NADP+ [cytosol]. (No2), encoded by FAXDC2.
- 1.177e-05 prot_Q96IV6 [extracellular] + pmet_HMR_1493 [cytosol] → 4alpha-formyl-4beta-methyl-5alpha-cholesta-8,24-dien-3beta-ol [cytosol] + 2 H2O [cytosol] + NADP+ [cytosol]. (No2), encoded by FAXDC2.
- pmet_HMR_1490 [cytosol] + 1.177e-05 prot_Q96IV6 [extracellular] → 4alpha-hydroxymethyl-4beta-methyl-5alpha-cholesta-8,24-dien-3beta-ol [cytosol] + H2O [cytosol] + NADP+ [cytosol]. (No2), encoded by FAXDC2.
- pmet_HMR_1484 [cytosol] + 0.00429 prot_O76062 [extracellular] → 14-demethyllanosterol [cytosol] + NADP+ [cytosol]. (No2), encoded by TM7SF2.

Genes: HMGCR, MVK, PMVK, IDI1, FDFT1, SQLE, LSS, CYP51A1, LBR, TM7SF2, MSMO1, FAXDC2, NSDHL, HSD17B7, EBP, SC5D, DHCR7, DHCR24